Cardiolipin Biosynthesis CL(i-13:0/a-13:0/i-16:0/i-18:0)[rac] (SMP0357674)

Organism: Homo sapiens
Category: Metabolite Pathway / Metabolic

Summary
Cardiolipin (CL) is an important component of the inner mitochondrial membrane where it constitutes about 20% of the total lipid composition. It is essential for the optimal function of numerous enzymes that are involved in mitochondrial energy metabolism (Wikipedia). Cardiolipin biosynthesis occurs mainly in the mitochondria, but there also exists an alternative synthesis route for CDP-diacylglycerol that takes place in the endoplasmic reticulum. This second route may supplement this pathway. All membrane-localized enzymes are coloured dark green in the image. First, dihydroxyacetone phosphate (or glycerone phosphate) from glycolysis is used by the cytosolic enzyme glycerol-3-phosphate dehydrogenase [NAD(+)] to synthesize sn-glycerol 3-phosphate. Second, the mitochondrial outer membrane enzyme glycerol-3-phosphate acyltransferase esterifies an acyl-group to the sn-1 position of sn-glycerol 3-phosphate to form 1-acyl-sn-glycerol 3-phosphate (lysophosphatidic acid or LPA). Third, the enzyme 1-acyl-sn-glycerol-3-phosphate acyltransferase converts LPA into phosphatidic acid (PA or 1,2-diacyl-sn-glycerol 3-phosphate) by esterifying an acyl-group to the sn-2 position of the glycerol backbone. PA is then transferred to the inner mitochondrial membrane to continue cardiolipin synthesis. Fourth, magnesium-dependent phosphatidate cytidylyltransferase catalyzes the conversion of PA into CDP-diacylglycerol. Fifth, CDP-diacylglycerol--glycerol-3-phosphate 3-phosphatidyltransferase synthesizes phosphatidylglycerophosphate (PGP). Sixth, phosphatidylglycerophosphatase and protein-tyrosine phosphatase dephosphorylates PGP to form phosphatidylglycerol (PG). Last, cardiolipin synthase catalyzes the synthesis of cardiolipin by transferring a phosphatidyl group from a second CDP-diacylglycerol to PG. It requires a divalent metal cation cofactor.

Proteins
Glycerol-3-phosphate dehydrogenase [NAD(+)], cytoplasmic (GPD1, P21695); 1-Acyl-sn-glycerol-3-phosphate acyltransferase epsilon (AGPAT5, Q9NUQ2); Phosphatidate cytidylyltransferase 2 (CDS2, O95674); CDP-diacylglycerol--glycerol-3-phosphate 3-phosphatidyltransferase, mitochondrial (PGS1, Q32NB8); Phosphatidylglycerophosphatase and protein-tyrosine phosphatase 1 (PTPMT1, Q8WUK0); Cardiolipin synthase (CRLS1, Q9UJA2); Glycerol-3-phosphate acyltransferase

Genes in the diagram
GPAM

Metabolites
Anteisotridecanoyl-CoA; CDP-DG(i-13:0/a-13:0); CDP-DG(i-16:0/i-18:0); Coenzyme A; Cytidine monophosphate; Cytidine triphosphate; Dihydroxyacetone phosphate; Glycerol 3-phosphate; Hydrogen Ion; Isotridecanoyl-CoA; LysoPA(i-13:0/0:0); NAD; NADH; PA(i-13:0/a-13:0); PG(16:0/16:0); PGP(i-13:0/a-13:0); Phosphate; Pyrophosphate; Water

Reactions among these elements
1. Dihydroxyacetone phosphate + NADH => Glycerol 3-phosphate + NAD; enzyme: Glycerol-3-phosphate dehydrogenase [NAD(+)], cytoplasmic (GPD1)
2. Isotridecanoyl-CoA + Glycerol 3-phosphate => Coenzyme A + LysoPA(i-13:0/0:0); enzyme: Glycerol-3-phosphate acyltransferase (GPAM)
3. LysoPA(i-13:0/0:0) + Anteisotridecanoyl-CoA => PA(i-13:0/a-13:0) + Coenzyme A; enzyme: 1-Acyl-sn-glycerol-3-phosphate acyltransferase epsilon (AGPAT5)
4. Cytidine triphosphate + PA(i-13:0/a-13:0) => Pyrophosphate + CDP-DG(i-13:0/a-13:0); enzyme: Phosphatidate cytidylyltransferase 2 (CDS2)
5. CDP-DG(i-13:0/a-13:0) + Glycerol 3-phosphate => PGP(i-13:0/a-13:0) + Cytidine monophosphate; enzyme: CDP-diacylglycerol--glycerol-3-phosphate 3-phosphatidyltransferase, mitochondrial (PGS1)

References
PMID 16678169, PMID 21173190, PMID 22409430, PMID 18238778, PMID 16460752, PMID 24549054, PMID 7772607, PMID 14702039, PMID 17974005